Folate Metabolism in an organism or community that the file does not name
Subsystem of iCTH669 (jonathanrsr/ChE-411-Project), a genome-scale metabolic model of an organism or community that the file does not name. It holds 8 reactions and 7 genes.
The model file names no subsystems; reactions are grouped by the subsystem or pathway that their identifiers have in BiGG, VMH, KEGG or MetaCyc, so a group may be only a fragment of its pathway.

- ATP_c + L Glutamate c + Tetrahydrofolate_c → ADP_c + H plus c + Phosphate_c + THF L glutamate c in the cytosol. Tetrahydrofolate:L-glutamate gamma-ligase (ADP-forming) (EC 6.3.2.17), encoded by GenBank_FolC_bifunctional_protein_Clo1313_0864.
- 10 Formyltetrahydrofolate c + H plus c → H2O_c + 5 10 Methenyltetrahydrofolate c in the cytosol. Methenyltetrahydrofolate cyclohydrolase (EC 3.5.4.9), encoded by GenBank_Methylenetetrahydrofolate_dehydrogenase_NADP+_Clo1313_1120.
- 7 8 Dihydroneopterin 3 triphosphate c + 3 H2O_c → Dihydroneopterin_c + 2 H plus c + 3 Phosphate_c in the cytosol. Alkaline phosphatase Dihydroneopterin (EC 3.1.3.1), no gene assigned.
- Glycolaldehyde_c + H2O_c + NAD_c → Glycolate_c + 2 H plus c + NADH_c in the cytosol. Glycolaldehyde dehydrogenase (EC 1.2.1.21), no gene assigned.
- 5 10 Methylenetetrahydrofolate c + NADP_c ⇌ 5 10 Methenyltetrahydrofolate c + NADPH_c in the cytosol. Methylenetetrahydrofolate dehydrogenase (NADP) (EC 1.5.1.5), encoded by GenBank_Methylenetetrahydrofolate_dehydrogenase_NADP+_Clo1313_1120.
- ATP_c + Formate_c + Tetrahydrofolate_c → 10 Formyltetrahydrofolate c + ADP_c + Phosphate_c in the cytosol. Formate-tetrahydrofolate ligase (EC 6.3.4.3), encoded by GenBank_Formate____tetrahydrofolate_ligase_Clo1313_0030.
- Dihydrofolate_c + NADP_c → Folate_c + H plus c + NADPH_c in the cytosol. Dihydrofolate:NADP+ oxidoreductase One carbon pool by folate / Folate biosynthesis EC:1.5.1.3, encoded by GenBank_dihydrofolate_reductase_region_Clo1313_1031.
- NAD_c + Glycine_c + Tetrahydrofolate_c → NADH_c + CO2_c + NH3_c + 5 10 Methylenetetrahydrofolate c in the cytosol. Glycine Cleavage System (EC 1.4.4.2, 1.8.1.4, 2.1.2.10), encoded by cold_shock_DNA_binding_domain_protein_Clo1313_2545 or GenBank_tryptophan_synthase,_beta_subunit_Clo1313_0836 or GenBank_Glycine_hydroxymethyltransferase_Clo1313_1155.

Genes: GenBank_FolC_bifunctional_protein_Clo1313_0864, GenBank_Formate____tetrahydrofolate_ligase_Clo1313_0030, GenBank_Methylenetetrahydrofolate_dehydrogenase_NADP+_Clo1313_1120, GenBank_dihydrofolate_reductase_region_Clo1313_1031, cold_shock_DNA_binding_domain_protein_Clo1313_2545, GenBank_tryptophan_synthase,_beta_subunit_Clo1313_0836, GenBank_Glycine_hydroxymethyltransferase_Clo1313_1155